One subsystem of Shigella flexneri 2002017_GCF_000022245.1.seed (wupeng1998/PEAR), a genome-scale metabolic model of Shigella flexneri 2002017: 9 reactions and 16 genes.
The model file names no subsystems; reactions are grouped by the subsystem or pathway that their identifiers have in BiGG, VMH, KEGG or MetaCyc, so a group may be only a fragment of its pathway.

1. (S)-methylmalonyl-CoA carboxy-lyase (propanoyl-CoA-forming), EC 4.1.1.41, 4.1.1.94, 7.2.4.3
   H+ + D-methylmalonyl-CoA -> CO2 + Propionyl-CoA  (cytosol)
   Genes: WP_000122063.1

2. propanoyl-CoA:formate C-propanoyltransferase, EC 2.3.1.-, 2.3.1.54
   CoA + 2-Oxobutyrate <-> Formate + Propionyl-CoA  (cytosol)
   Genes: WP_000209313.1 or WP_000184807.1 or WP_001292813.1 or WP_000861753.1 or WP_000861753.1

3. propanoyl-CoA:phosphate propanoyltransferase, EC 2.3.1.-, 2.3.1.222, 2.3.1.8
   Phosphate + Propionyl-CoA <-> CoA + Propionyl phosphate  (cytosol)
   Genes: WP_000086722.1

4. ATP:propanoate phosphotransferase, EC 2.7.2.1, 2.7.2.15
   ATP + Propionate <-> ADP + Propionyl phosphate  (cytosol)
   Genes: WP_005050924.1

5. glycerone-phosphate phosphate-lyase (methylglyoxal-forming), EC 4.2.3.3
   Glycerone-phosphate -> Phosphate + 2-Oxopropanal  (cytosol)
   Genes: WP_000424181.1

6. aldose reductase (methylglyoxal), EC 1.1.1.-
   NADPH + H+ + 2-Oxopropanal <-> NADP + Acetol  (cytosol)
   Genes: WP_001058812.1

7. Propane-1,2-diol:NAD+ oxidoreductase, EC 1.1.1.77
   NAD + 1,2-Propanediol <-> NADH + H+ + L-Lactaldehyde  (cytosol)
   Genes: WP_005051592.1

8. (2S,3R)-3-Hydroxybutane-1,2,3-tricarboxylate hydro-lyase, EC 4.2.1.99
   Methylisocitrate <-> H2O + cis-2-Methylaconitate  (cytosol)
   Genes: WP_000099514.1 or WP_011110534.1

9. Propane-1,3-diol:NAD+ 1-oxidoreductase, EC 1.1.1.1, 1.1.1.202
   NADH + H+ + Propanal <-> NAD + Optal  (cytosol)
   Genes: WP_001299662.1 or WP_000845079.1 or WP_000168706.1 or WP_000301647.1

Genes: WP_000122063.1, WP_000209313.1, WP_000184807.1, WP_001292813.1, WP_000861753.1, WP_000424181.1, WP_000086722.1, WP_005051592.1, WP_005050924.1, WP_000099514.1, WP_011110534.1, WP_001058812.1, WP_001299662.1, WP_000845079.1, WP_000168706.1, WP_000301647.1

Subsystem: Propanoate metabolism